Toluene degradation - Escherichia coli O17:K52:H18 UMN026 (ExPEC)
KEGG pathway eum00623
Organism: Escherichia coli O17:K52:H18 UMN026 (ExPEC) (Prokaryotes > Bacteria > Enterobacteria > Escherichia)
The steps and any description are KEGG's general ones. This genome's genes are matched to them by orthology.
Class: Metabolism > Xenobiotics biodegradation and metabolism

[Reactions]
* 3-Chloro-2-methyldienelactone => 3-Chloro-2-methylmaleylacetate. 3-Chloro-2-methyldienelactone + H2O <=> 3-Chloro-2-methylmaleylacetate (R09220, EC 3.1.1.45). Catalysed by carboxymethylenebutenolidase: ysgA (ECUMN_4356).
* 2-Chloro-5-methyl-cis-dienelactone => 2-Chloro-5-methylmaleylacetate. 2-Chloro-5-methyl-cis-dienelactone + H2O <=> 2-Chloro-5-methylmaleylacetate (R09222, EC 3.1.1.45). Catalysed by carboxymethylenebutenolidase: ysgA.

[Compounds on the reference map, across all species]
Succinyl-CoA; 4-Hydroxybenzoate; Benzoate; 3,4-Dihydroxybenzoate; Benzaldehyde; Benzoyl-CoA; Benzyl alcohol; 3-Hydroxybenzoate; 4-Hydroxybenzaldehyde; Toluene; 3-Cresol; 4-Cresol; o-Cresol; 4-Sulfobenzoate; 2,3-Dihydroxytoluene; 3-Hydroxybenzaldehyde; 3-Hydroxybenzyl alcohol; 3-Methyl-cis,cis-hexadienedioate; 3-Methylmuconolactone; 4-Methylmuconolactone; Toluene-cis-dihydrodiol; Toluene-4-sulfonate; 4-Sulfobenzyl alcohol; 4-Sulfobenzaldehyde; 4-Methylcatechol; Benzylsuccinate; Benzylsuccinyl-CoA; E-Phenylitaconyl-CoA; (2S)-[(R)-Hydroxy(phenyl)methyl]succinyl-CoA; (S)-2-Benzoylsuccinyl-CoA; 2,4-Dimethylphenol; 2,4-Dichlorotoluene; 4,6-Dichloro-3-methyl-cis-1,2-dihydroxycyclohexa-3,5-diene; 4,6-Dichloro-3-methylcatechol; 3,5-Dichloro-2-methylmuconate; 2-Chloro-5-methyl-cis-dienelactone; 2-Chloro-5-methylmaleylacetate; 5-Methylmaleylacetate; 2-Methyl-3-oxoadipate; 3,5-Dichloro-2-methylmuconolactone; 3-Chloro-2-methyldienelactone; 3-Chloro-2-methylmaleylacetate; 4-Methyl-3-oxoadipate-enol-lactone; 4-Methyl-3-oxoadipate; 4-Hydroxy-3-methylbenzaldehyde; 4-Hydroxy-3-methylbenzoate; 4-Hydroxyisophthalate

[Related pathways]
* Benzoate degradation; Xylene degradation
